Inositol phosphate metabolism in an organism or community that the file does not name
Subsystem of bin26_SPAdes_re-assembly_contigs.fa_assembly.RAST.mdl (vicru93/Community-scale-metabolic-modelling-in-AD), a genome-scale metabolic model of an organism or community that the file does not name. It holds 3 reactions and 4 genes.
The model file names no subsystems; reactions are grouped by the subsystem or pathway that their identifiers have in BiGG, VMH, KEGG or MetaCyc, so a group may be only a fragment of its pathway.

1. 1D-myo-Inositol 1-phosphate phosphohydrolase, EC 3.1.3.25
   H2O + Inositol 1-phosphate → Phosphate + L-Inositol  (cytosol)
   Genes: bin26_SPAdes_re-assembly_contigs.fa_assembly.RAST.CDS.2157 and bin26_SPAdes_re-assembly_contigs.fa_assembly.RAST.CDS.2157_mRNA
   Rhea 27671, 27673; KEGG R01185; MetaNetX MNXR101570

2. myo-Inositol-1-phosphate synthase
   Inositol 1-phosphate ⇌ D-glucose-6-phosphate  (cytosol)
   Genes: bin26_SPAdes_re-assembly_contigs.fa_assembly.RAST.CDS.1614 and bin26_SPAdes_re-assembly_contigs.fa_assembly.RAST.CDS.1614_mRNA
   MetaNetX MNXR101571

3. 1D-myo-Inositol 4-phosphate phosphohydrolase, EC 3.1.3.25
   H2O + Inositol 4-phosphate → Phosphate + L-Inositol  (cytosol)
   Genes: bin26_SPAdes_re-assembly_contigs.fa_assembly.RAST.CDS.2157 and bin26_SPAdes_re-assembly_contigs.fa_assembly.RAST.CDS.2157_mRNA
   Rhea 30736, 30738; KEGG R01186; MetaNetX MNXR101579

Genes: bin26_SPAdes_re-assembly_contigs.fa_assembly.RAST.CDS.2157, bin26_SPAdes_re-assembly_contigs.fa_assembly.RAST.CDS.2157_mRNA, bin26_SPAdes_re-assembly_contigs.fa_assembly.RAST.CDS.1614, bin26_SPAdes_re-assembly_contigs.fa_assembly.RAST.CDS.1614_mRNA